Model Exported from COBRA Toolbox (hongzhonglu/yeast_GEM_multi_omics_analysis): Transport [p, m]
Organism: Saccharomyces cerevisiae S288C
5 reactions.

1. propionyl-CoA transport, mitochondrial (r_4681)
   propionyl-CoA (s_4252) <-> propionyl-CoA (s_1382)  (cytoplasm)
   Note: added for FA ester pathways (PR #190)

2. butyryl-CoA transport, mitochondrial (r_4682)
   butanoyl-CoA (s_2884) <-> butanoyl-CoA (s_4215)  (cytoplasm)
   Note: added for FA ester pathways (PR #190)

3. hexanoyl-CoA transport, mitochondrial (r_4683)
   hexanoyl-CoA (s_2885) <-> hexanoyl-CoA (s_4211)  (cytoplasm)
   Note: added for FA ester pathways (PR #190)

4. octanoyl-CoA transport, mitochondrial (r_4684)
   octanoyl-CoA (s_1258) <-> octanoyl-CoA (s_4213)  (cytoplasm)
   Note: added for FA ester pathways (PR #190)

5. decanoyl-CoA transport, mitochondrial (r_4685)
   decanoyl-CoA (s_0605) <-> decanoyl-CoA (s_4219)  (cytoplasm)
   Note: added for FA ester pathways (PR #190)